Model Exported from COBRA Toolbox (emilpaulitz/PCM): MetaCyc:L-glutamate biosynthesis V
Organism: an organism or community that the file does not name
3 reactions and 3 genes.

1. L-glutamate:ferredoxin oxidoreductase (transaminating), EC 1.4.7.1
   alpha-Ketoglutarate, 2-Oxoglutarate + Glutamine + 2 H+, proton + 2 Reduced ferredoxin + 0.30047 prot_G00511 → 2 Glutamate + 2 Oxidized ferredoxin  (chloroplast)
   Genes: ATAre_2_2G40050
   KEGG R00021; MetaNetX MNXR100245

2. L-glutamate:ferredoxin oxidoreductase (transaminating), EC 1.4.7.1
   alpha-Ketoglutarate, 2-Oxoglutarate + Glutamine + 2 H+, proton + 2 Reduced ferredoxin + 0.298901 prot_G01383 → 2 Glutamate + 2 Oxidized ferredoxin  (chloroplast)
   Genes: ATAre_2_5G13040
   KEGG R00021; MetaNetX MNXR100245

3. L-glutamate:ferredoxin oxidoreductase (transaminating), EC 1.4.7.1
   alpha-Ketoglutarate, 2-Oxoglutarate + Glutamine + 2 H+, proton + 2 Reduced ferredoxin + 0.409446 prot_G01264 → 2 Glutamate + 2 Oxidized ferredoxin  (chloroplast)
   Genes: ATAre_2_5G51770
   KEGG R00021; MetaNetX MNXR100245

Genes: ATAre_2_2G40050, ATAre_2_5G13040, ATAre_2_5G51770